Lactobacillus crispatus strain VMC7 (Tjmoutinho/Lactobacillus): Pyrimidine metabolism
Organism: Lactobacillus crispatus
35 reactions and 36 genes.
The model file names no subsystems; reactions are grouped by the subsystem or pathway that their identifiers have in BiGG, VMH, KEGG or MetaCyc, so a group may be only a fragment of its pathway.

reaction | equation | compartment | EC | gene rule | PMID
rxn00364_c: ATP:CMP phosphotransferase | ATP + CMP + H+ ⇌ ADP + CDP | cytosol | 2.7.4.14, 2.7.4.25 | 47770__SBML_DOT SBML_DOT__peg_._593 | -
rxn06076_c: 2'-Deoxycytidine diphosphate:oxidized-thioredoxin 2'-oxidoreductase | CDP + trdrd → H2O + dCDP + trdox | cytosol | 1.17.4.1 | (47770__SBML_DOT SBML_DOT__peg_._1551 or 47770__SBML_DOT SBML_DOT__peg_._1726 or 47770__SBML_DOT SBML_DOT__peg_._778) and (47770__SBML_DOT SBML_DOT__peg_._1725 or 47770__SBML_DOT SBML_DOT__peg_._573) and 47770__SBML_DOT SBML_DOT__peg_._574 | -
rxn01219_c: ATP:dCMP phosphotransferase | ATP + H+ + dCMP ⇌ ADP + dCDP | cytosol | 2.7.4.14, 2.7.4.25 | 47770__SBML_DOT SBML_DOT__peg_._593 | -
rxn05289_c: NADPH:oxidized-thioredoxin oxidoreductase | NADPH + H+ + trdox ⇌ NADP + trdrd | cytosol | 1.6.4.5, 1.8.1.9 | 47770__SBML_DOT SBML_DOT__peg_._322 or 47770__SBML_DOT SBML_DOT__peg_._546 | -
rxn05235_c: 2'-Deoxyuridine 5'-triphosphate:oxydized-thioredoxin 2'-oxidoreductase | CTP + trdrd → H2O + dCTP + trdox | cytosol | 1.17.4.2 | 47770__SBML_DOT SBML_DOT__peg_._1378 | -
rxn05236_c: 2'-Deoxyuridine 5'-triphosphate:oxydized-thioredoxin 2'-oxidoreductase | UTP + trdrd → H2O + dUTP + trdox | cytosol | 1.17.4.2 | 47770__SBML_DOT SBML_DOT__peg_._1378 | -
rxn01519_c: dUTP nucleotidohydrolase | H2O + dUTP → PPi + 2 H+ + dUMP | cytosol | 3.6.1.19, 3.6.1.23 | 47770__SBML_DOT SBML_DOT__peg_._1692 | -
rxn01518_c: ATP:deoxyuridine 5'-phosphotransferase | ATP + Deoxyuridine ⇌ ADP + H+ + dUMP | cytosol | 2.7.1.21 | 47770__SBML_DOT SBML_DOT__peg_._1203 | -
rxn01517_c: ATP:dUMP phosphotransferase | ATP + H+ + dUMP ⇌ ADP + dUDP | cytosol | 2.7.4.4, 2.7.4.9 | 47770__SBML_DOT SBML_DOT__peg_._862 | -
rxn01520_c: 5,10-Methylenetetrahydrofolate:dUMP C-methyltransferase | 5-10-Methylenetetrahydrofolate + dUMP → dTMP + Dihydrofolate | cytosol | 2.1.1.45 | 47770__SBML_DOT SBML_DOT__peg_._2219 | -
rxn01143_c: ATP:thymidine 5'-phosphotransferase | ATP + Thymidine ⇌ ADP + H+ + dTMP | cytosol | 2.7.1.21 | 47770__SBML_DOT SBML_DOT__peg_._1203 | -
rxn01513_c: ATP:dTMP phosphotransferase | ATP + H+ + dTMP ⇌ ADP + dTDP | cytosol | 2.7.4.12, 2.7.4.13, 2.7.4.9 | 47770__SBML_DOT SBML_DOT__peg_._114 | -
rxn06075_c: 2'-Deoxyuridine 5'-diphosphate:oxidized-thioredoxin 2'-oxidoreductase | UDP + trdrd → H2O + dUDP + trdox | cytosol | 1.17.4.1 | (47770__SBML_DOT SBML_DOT__peg_._1551 or 47770__SBML_DOT SBML_DOT__peg_._1726 or 47770__SBML_DOT SBML_DOT__peg_._778) and (47770__SBML_DOT SBML_DOT__peg_._1725 or 47770__SBML_DOT SBML_DOT__peg_._573) and 47770__SBML_DOT SBML_DOT__peg_._574 | -
rxn01217_c: dCMP aminohydrolase | H2O + H+ + dCMP → NH3 + dUMP | cytosol | 3.5.4.12 | 47770__SBML_DOT SBML_DOT__peg_._1277 | -
rxn01362_c: Orotidine-5'-phosphate:diphosphate phospho-alpha-D-ribosyl-transferase | PRPP + Orotate → PPi + H+ + Orotidylic acid | cytosol | 2.4.2.10 | 47770__SBML_DOT SBML_DOT__peg_._905 | -
rxn00710_c: orotidine-5'-phosphate carboxy-lyase (UMP-forming) | H+ + Orotidylic acid → CO2 + UMP | cytosol | 4.1.1.23 | 47770__SBML_DOT SBML_DOT__peg_._904 | -
rxn00713_c: GTP:uridine 5'-phosphotransferase | GTP + Uridine ⇌ GDP + H+ + UMP | cytosol | 2.7.1.48 | 47770__SBML_DOT SBML_DOT__peg_._1650 | -
rxn00119_c: ATP:UMP phosphotransferase | ATP + H+ + UMP ⇌ ADP + UDP | cytosol | 2.7.4.14, 2.7.4.22, 2.7.4.4 | 47770__SBML_DOT SBML_DOT__peg_._1065 or 47770__SBML_DOT SBML_DOT__peg_._862 | -
rxn00709_c: ATP:uridine 5'-phosphotransferase | ATP + Uridine ⇌ ADP + H+ + UMP | cytosol | 2.7.1.48 | 47770__SBML_DOT SBML_DOT__peg_._1650 | -
rxn00715_c: ITP:uridine 5'-phosphotransferase | ITP + Uridine ⇌ H+ + IDP + UMP | cytosol | 2.7.1.48 | 47770__SBML_DOT SBML_DOT__peg_._1650 | -
rxn00707_c: ITP:cytidine 5'-phosphotransferase | ITP + Cytidine ⇌ CMP + H+ + IDP | cytosol | 2.7.1.48 | 47770__SBML_DOT SBML_DOT__peg_._593 | -
rxn01465_c: (S)-Dihydroorotate amidohydrolase | H2O + S-Dihydroorotate ⇌ H+ + N-Carbamoyl-L-aspartate | cytosol | 3.5.2.3 | 47770__SBML_DOT SBML_DOT__peg_._900 | -
rxn00369_c: GTP:cytidine 5'-phosphotransferase | GTP + Cytidine ⇌ GDP + CMP + H+ | cytosol | 2.7.1.-, 2.7.1.48 | 47770__SBML_DOT SBML_DOT__peg_._1650 | -
rxn02762_c: 2',3'-Cyclic CMP 3'-nucleotidohydrolase | H2O + 2',3'-Cyclic CMP → H+ + 3'-CMP | cytosol | 3.1.4.16 | 47770__SBML_DOT SBML_DOT__peg_._1852 | -
rxn02522_c: 2',3'-Cyclic UMP 3'-nucleotidohydrolase | H2O + 2',3'-Cyclic UMP → H+ + 3'-UMP | cytosol | 3.1.4.16 | 47770__SBML_DOT SBML_DOT__peg_._1852 | -
rxn00776_c: uracil hydro-lyase (adding D-ribose 5-phosphate;pseudouridine-5'-phosphate-forming) | Uracil + ribose-5-phosphate → H2O + Pseudouridine 5'-phosphate | cytosol | 3.2.-.-, 4.2.1.70 | 47770__SBML_DOT SBML_DOT__peg_._1175 and 47770__SBML_DOT SBML_DOT__peg_._1584 and 47770__SBML_DOT SBML_DOT__peg_._1862 | -
rxn00711_c: UMP:diphosphate phospho-alpha-D-ribosyltransferase | Uracil + PRPP → PPi + H+ + UMP | cytosol | 2.4.2.9 | (47770__SBML_DOT SBML_DOT__peg_._1261 or 47770__SBML_DOT SBML_DOT__peg_._902) and 47770__SBML_DOT SBML_DOT__peg_._1199 | -
rxn00412_c: UTP:L-glutamine amido-ligase (ADP-forming) | H2O + ATP + L-Glutamine + UTP → ADP + Phosphate + L-Glutamate + CTP + 2 H+ | cytosol | 6.3.4.2 | 47770__SBML_DOT SBML_DOT__peg_._750 | -
rxn00410_c: UTP:ammonia ligase(ADP-forming) | ATP + NH3 + UTP ⇌ ADP + Phosphate + CTP + 2 H+ | cytosol | 6.3.4.2 | 47770__SBML_DOT SBML_DOT__peg_._750 | -
rxn00414_c: hydrogen-carbonate:L-glutamine amido-ligase (ADP-forming, carbamate-phosphorylating) | H2O + 2 ATP + L-Glutamine + H2CO3 → 2 ADP + Phosphate + L-Glutamate + 2 H+ + Carbamoylphosphate | cytosol | 6.3.5.5 | (47770__SBML_DOT SBML_DOT__peg_._1582 or 47770__SBML_DOT SBML_DOT__peg_._898) and (47770__SBML_DOT SBML_DOT__peg_._1583 or 47770__SBML_DOT SBML_DOT__peg_._899) | -
rxn01018_c: Carbamoyl-phosphate:L-aspartate carbamoyltransferase | L-Aspartate + Carbamoylphosphate → Phosphate + H+ + N-Carbamoyl-L-aspartate | cytosol | 2.1.3.2 | 47770__SBML_DOT SBML_DOT__peg_._901 | -
rxn00365_c: ATP:cytidine 5'-phosphotransferase | ATP + Cytidine ⇌ ADP + CMP + H+ | cytosol | 2.7.1.-, 2.7.1.213, 2.7.1.48 | 47770__SBML_DOT SBML_DOT__peg_._1650 | -
rxn00368_c: UTP:cytidine 5'-phosphotransferase | UTP + Cytidine ⇌ UDP + CMP + H+ | cytosol | 2.7.1.48 | 47770__SBML_DOT SBML_DOT__peg_._1650 | -
rxn01800_c: Deoxycytidine aminohydrolase | H2O + H+ + Deoxycytidine → NH3 + Deoxyuridine | cytosol | 3.5.4.14, 3.5.4.5 | 47770__SBML_DOT SBML_DOT__peg_._869 | -
rxn01368_c: Cytidine aminohydrolase | H2O + H+ + Cytidine → NH3 + Uridine | cytosol | 3.5.4.5 | 47770__SBML_DOT SBML_DOT__peg_._869 | -

Genes: 47770__SBML_DOT, SBML_DOT__peg_._593, SBML_DOT__peg_._1378, SBML_DOT__peg_._904, SBML_DOT__peg_._1277, SBML_DOT__peg_._905, SBML_DOT__peg_._900, SBML_DOT__peg_._1650, SBML_DOT__peg_._1852, SBML_DOT__peg_._1203, SBML_DOT__peg_._1175, SBML_DOT__peg_._1584, SBML_DOT__peg_._1862, SBML_DOT__peg_._1261, SBML_DOT__peg_._902, SBML_DOT__peg_._1199, SBML_DOT__peg_._750, SBML_DOT__peg_._901, SBML_DOT__peg_._1582, SBML_DOT__peg_._898, SBML_DOT__peg_._1583, SBML_DOT__peg_._899, SBML_DOT__peg_._862, SBML_DOT__peg_._869, SBML_DOT__peg_._1551, SBML_DOT__peg_._1726, SBML_DOT__peg_._778, SBML_DOT__peg_._1725, SBML_DOT__peg_._573, SBML_DOT__peg_._574, SBML_DOT__peg_._1065, SBML_DOT__peg_._1692, SBML_DOT__peg_._114, SBML_DOT__peg_._322, SBML_DOT__peg_._546, SBML_DOT__peg_._2219